OptFlux repository model iPC815: Glutamate metabolism
Organism: an organism that the file does not name
2 reactions and 3 genes.

reaction | equation | compartment | EC | gene rule | PMID
GLNS: glutamine synthetase | ATP + Ammonium + L-Glutamate -> ADP + H+ + L-Glutamine + Phosphate | cytosol | 6.3.1.2 | YPO0024 | -
GLUSy: glutamate synthase (NADPH) | H+ + L-Glutamine + NADPH + 2-Oxoglutarate -> NADP+ + 2 L-Glutamate | cytosol | 1.4.1.13 | YPO3557 and YPO3558 | -

Genes: YPO0024, YPO3557, YPO3558